Fructose and mannose metabolism in Pseudomonas syringae
Subsystem of Pseudomonas_syringae_pv__tomato_DC3000_SEED_model (roschlec/phdproject), a genome-scale metabolic model of Pseudomonas syringae. It holds 11 reactions and 16 genes.
The model file names no subsystems; reactions are grouped by the subsystem or pathway that their identifiers have in BiGG, VMH, KEGG or MetaCyc, so a group may be only a fragment of its pathway.

1. ATP:D-fructose-1-phosphate 6-phosphotransferase (rxn01492_c0), EC 2.7.1.56
   ATP + D-fructose-1-phosphate <=> ADP + H+ + D-fructose-1,6-bisphosphate  (cytosol_0)
   Genes: unknown gene and fig|6666666.380013.peg.1014

2. ATP:6-deoxy-L-galactose 1-phosphotransferase (rxn02262_c0), EC 2.7.1.52
   ATP + L-Fucose <=> ADP + H+ + L-Fucose 1-phosphate  (cytosol_0)
   Genes: fig|6666666.380013.peg.1014

3. D-Fructose 1-phosphate D-glyceraldehyde-3-phosphate-lyase (rxn01870_c0), EC 4.1.2.13
   D-fructose-1-phosphate <=> Glycerone-phosphate + D-Glyceraldehyde  (cytosol_0)
   Genes: fig|6666666.380013.peg.430

4. L-Rhamnulose-1-phosphate lactaldehyde-lyase (rxn01621_c0), EC 4.1.2.19
   L-Rhamnulose 1-phosphate <=> Glycerone-phosphate + L-Lactaldehyde  (cytosol_0)
   Genes: fig|6666666.380013.peg.1762

5. ATP:D-glyceraldehyde 3-phosphotransferase (rxn00780_c0), EC 2.7.1.28
   ATP + D-Glyceraldehyde <=> ADP + H+ + Glyceraldehyde3-phosphate  (cytosol_0)
   Genes: fig|6666666.380013.peg.4821 or fig|6666666.380013.peg.4831 or fig|6666666.380013.peg.214 or fig|6666666.380013.peg.3474

6. D-Glucitol:NAD+ 2-oxidoreductase (rxn00634_c0), EC 1.1.1.124, 1.1.1.138, 1.1.1.14
   NAD + Sorbitol <=> NADH + H+ + D-Fructose  (cytosol_0)
   Genes: fig|6666666.380013.peg.400 or fig|6666666.380013.peg.884

7. D-Mannitol:NAD+ 2-oxidoreductase (rxn00629_c0), EC 1.1.1.11, 1.1.1.124, 1.1.1.138
   NAD + D-Mannitol <=> NADH + H+ + D-Fructose  (cytosol_0)
   Genes: fig|6666666.380013.peg.2850

8. D-Mannose 6-phosphate 1,6-phosphomutase (rxn01329_c0), EC 5.4.2.8
   D-mannose-6-phosphate <=> D-Mannose1-phosphate  (cytosol_0)
   Genes: fig|6666666.380013.peg.93

9. GTP:alpha-D-mannose-1-phosphate guanylyltransferase (rxn00641_c0), EC 2.7.7.13
   GTP + D-Mannose1-phosphate <=> PPi + GDP-mannose  (cytosol_0)
   Genes: (fig|6666666.380013.peg.3742 or fig|6666666.380013.peg.1312 or fig|6666666.380013.peg.1310) or (fig|6666666.380013.peg.1310 or fig|6666666.380013.peg.3742 or fig|6666666.380013.peg.1312)

10. GDP mannose 4 6 hydro lyase GDP 4 dehydro 6 deoxy D mannose forming (rxn00642_c0), EC 4.2.1.47
   GDP-mannose => H2O + GDP-4-dehydro-D-rhamnose  (cytosol_0)
   Genes: fig|6666666.380013.peg.1066

11. GDP-D-mannose:NAD+ 6-oxidoreductase (rxn00638_c0), EC 1.1.1.132
   H2O + 2 NAD + GDP-mannose <=> 2 NADH + 3 H+ + GDP-D-mannuronate  (cytosol_0)
   Genes: fig|6666666.380013.peg.1323 or fig|6666666.380013.peg.1323